Cardiolipin Biosynthesis CL(18:1(9Z)/20:3(11Z,14Z,17Z)/18:2(9Z,12Z)/18:1(9Z)) (SMP0215413, PW217106)

Organism: Homo sapiens
Category: Metabolite Pathway / Metabolic

Description:
Cardiolipin (CL) is an important component of the inner mitochondrial membrane where it constitutes about 20% of the total lipid composition. It is essential for the optimal function of numerous enzymes that are involved in mitochondrial energy metabolism (Wikipedia). Cardiolipin biosynthesis occurs mainly in the mitochondria, but there also exists an alternative synthesis route for CDP-diacylglycerol that takes place in the endoplasmic reticulum. This second route may supplement this pathway. All membrane-localized enzymes are coloured dark green in the image. First, dihydroxyacetone phosphate (or glycerone phosphate) from glycolysis is used by the cytosolic enzyme glycerol-3-phosphate dehydrogenase [NAD(+)] to synthesize sn-glycerol 3-phosphate. Second, the mitochondrial outer membrane enzyme glycerol-3-phosphate acyltransferase esterifies an acyl-group to the sn-1 position of sn-glycerol 3-phosphate to form 1-acyl-sn-glycerol 3-phosphate (lysophosphatidic acid or LPA). Third, the enzyme 1-acyl-sn-glycerol-3-phosphate acyltransferase converts LPA into phosphatidic acid (PA or 1,2-diacyl-sn-glycerol 3-phosphate) by esterifying an acyl-group to the sn-2 position of the glycerol backbone. PA is then transferred to the inner mitochondrial membrane to continue cardiolipin synthesis. Fourth, magnesium-dependent phosphatidate cytidylyltransferase catalyzes the conversion of PA into CDP-diacylglycerol. Fifth, CDP-diacylglycerol--glycerol-3-phosphate 3-phosphatidyltransferase synthesizes phosphatidylglycerophosphate (PGP). Sixth, phosphatidylglycerophosphatase and protein-tyrosine phosphatase dephosphorylates PGP to form phosphatidylglycerol (PG). Last, cardiolipin synthase catalyzes the synthesis of cardiolipin by transferring a phosphatidyl group from a second CDP-diacylglycerol to PG. It requires a divalent metal cation cofactor.

Reactions among these elements:
1. Dihydroxyacetone phosphate + NADH => Glycerol 3-phosphate + NAD; catalyst: Glycerol-3-phosphate dehydrogenase [NAD(+)], cytoplasmic (GPD1)
2. Oleoyl-CoA + Glycerol 3-phosphate => Coenzyme A + LysoPA(18:1(9Z)/0:0); catalyst: Glycerol-3-phosphate acyltransferase (GPAM), glycerol-3-phosphate acyltransferase

Proteins:
Glycerol-3-phosphate dehydrogenase [NAD(+)], cytoplasmic (GPD1, P21695); 1-Acyl-sn-glycerol-3-phosphate acyltransferase epsilon (AGPAT5, Q9NUQ2); Phosphatidate cytidylyltransferase 2 (CDS2, O95674); CDP-diacylglycerol--glycerol-3-phosphate 3-phosphatidyltransferase, mitochondrial (PGS1, Q32NB8); Phosphatidylglycerophosphatase and protein-tyrosine phosphatase 1 (PTPMT1, Q8WUK0); Cardiolipin synthase (CRLS1, Q9UJA2); Glycerol-3-phosphate acyltransferase

Genes in the diagram:
GPAM

Metabolites:
CDP-DG(18:2(9Z,12Z)/18:1(9Z)); Coenzyme A; Cytidine monophosphate; Cytidine triphosphate; Dihydroxyacetone phosphate; Eicosatrienoyl-CoA; Glycerol 3-phosphate; Hydrogen Ion; LysoPA(18:1(9Z)/0:0); NAD; NADH; Oleoyl-CoA; PG(16:0/16:0); Phosphate; Pyrophosphate; Water

References:
PMID 16678169, PMID 21173190, PMID 22409430, PMID 16460752, PMID 24549054, PMID 7772607, PMID 14702039, PMID 17974005